L-glutamate degradation XI (reductive Stickland reaction) in an organism or community that the file does not name
Subsystem of B_producta (DriesClose/Validation-PaRMMoSaHN), a genome-scale metabolic model of an organism or community that the file does not name. It holds 5 reactions and 3 genes.

1. L-Glutamate:NAD+ oxidoreductase (deaminating), EC 1.4.1.3
   H2O + NAD + L-Glutamate <=> H+ + NH3 + NADH + 2-Oxoglutarate  (cytosol)
   Genes: OCPOBL_28520

2. (S)-alpha-hydroxyglutarate dehydrogenase, EC 1.1.1.399
   NAD + (S)-2-Hydroxyglutarate <=> H+ + NADH + 2-Oxoglutarate  (cytosol)
   Genes: OCPOBL_04005

3. rxn11732, EC 1.1.1.399
   NAD + 2-Hydroxyglutarate <=> H+ + NADH + 2-Oxoglutarate  (cytosol)
   Genes: OCPOBL_04005

4. KETOGLUTREDUCT-RXN, EC 1.1.1.399
   NAD + (R)-2-Hydroxyglutarate <=> H+ + NADH + 2-Oxoglutarate  (cytosol)
   Genes: OCPOBL_04005

5. Butyryl-CoA dehydrogenase (Etf complex), EC 1.3.1.109
   2 NADH + Crotonyl-CoA + 2 Oxidizedferredoxin => 2 NAD + Butyryl-CoA + 2 Reducedferredoxin  (cytosol)
   Genes: OCPOBL_18970

Genes: OCPOBL_28520, OCPOBL_04005, OCPOBL_18970